N-acetylneuraminate and N-acetylmannosamine degradation II in an organism or community that the file does not name
Subsystem of AOryzifermentans (Anna-cell/mimeco), a genome-scale metabolic model of an organism or community that the file does not name. It holds 3 reactions and 1 gene.

reaction | equation | compartment | EC | gene rule | PMID
rxn00897_c0: N-acetyl-D-glucosamine 2-epimerase | N-Acetyl-D-glucosamine <=> N-Acetyl-D-mannosamine | cytosol | 5.1.3.8 | WP_089178712.1 | -
rxn15161_c0: N-acetyl-D-glucosamine 2-epimerase | N-Acetyl-beta-D-glucosamine <=> N-Acetyl-D-mannosamine | cytosol | 5.1.3.8 | WP_089178712.1 | -
rxn06208_c0: N-Acyl-D-glucosamine 2-epimerase | N-Acyl-D-glucosamine <=> N-Acyl-D-mannosamine | cytosol | 5.1.3.8 | WP_089178712.1 | -